Fatty acid biosynthesis in Clostridium sp. CAG:1013
Subsystem of 1262769.0 (lanl/friendlyNets), a genome-scale metabolic model of Clostridium sp. CAG:1013. It holds 17 reactions and 10 genes.
The model file names no subsystems; reactions are grouped by the subsystem or pathway that their identifiers have in BiGG, VMH, KEGG or MetaCyc, so a group may be only a fragment of its pathway.

- (R)-3-Hydroxyoctanoyl-[acyl-carrier protein] <=> (2E)-Octenoyl-[acp] + H2O in the cytosol. (3R)-3-Hydroxybutanoyl-[acyl-carrier-protein] hydro-lyase (EC 2.3.1.85, 2.3.1.86, 4.2.1.58), encoded by CCX38115.1.
- (R)-3-Hydroxybutanoyl-[acyl-carrier protein] <=> But-2-enoyl-[acyl-carrier protein] + H2O in the cytosol. (3R)-3-Hydroxybutanoyl-[acyl-carrier-protein] hydro-lyase (EC 4.2.1.58), encoded by CCX38115.1.
- HMA <=> (2E)-Tetradecenoyl-[acp] + H2O in the cytosol. (3R)-3-Hydroxypalmitoyl-[acyl-carrier-protein] hydro-lyase (EC 2.3.1.85, 2.3.1.86, 4.2.1.59), encoded by CCX38115.1.
- R-3-hydroxypalmitoyl-acyl-carrierprotein- + NADP <=> 3-oxohexadecanoyl-acp + NADPH in the cytosol. (3R)-3-Hydroxypalmitoyl-[acyl-carrier-protein]:NADP+ oxidoreductase (EC 1.1.1.100, 2.3.1.85, 2.3.1.86), encoded by CCX38533.1.
- D-3-Hydroxydodecanoyl-[acp] + NADP <=> 3-oxododecanoyl-acp + NADPH in the cytosol. (3R)-3-Hydroxydodecanoyl-[acyl-carrier-protein]:NADP+ oxidoreductase (EC 1.1.1.100, 2.3.1.85, 2.3.1.86), encoded by CCX38533.1.
- (R)-3-Hydroxydecanoyl-[acyl-carrier protein] + NADP <=> 3-oxodecanoyl-acp + NADPH + H+ in the cytosol. (3R)-3-Hydroxydecanoyl-[acyl-carrier-protein]:NADP+ oxidoreductase (EC 1.1.1.100, 2.3.1.85, 2.3.1.86), encoded by CCX38533.1.
- D-3-Hydroxyhexanoyl-[acp] + NADP <=> 3-Oxohexanoyl-[acp] + NADPH in the cytosol. (3R)-3-Hydroxyhexanoyl-[acyl-carrier-protein]:NADP+ oxidoreductase (EC 1.1.1.100, 2.3.1.85, 2.3.1.86), encoded by CCX38533.1.
- D-3-Hydroxyhexanoyl-[acp] <=> (2E)-Hexenoyl-[acp] + H2O in the cytosol. (3R)-3-Hydroxybutanoyl-[acyl-carrier-protein] hydro-lyase (EC 2.3.1.85, 2.3.1.86, 4.2.1.58), encoded by CCX38115.1.
- NADP + (R)-3-Hydroxybutanoyl-[acyl-carrier protein] <=> NADPH + Acetoacetyl-ACP in the cytosol. (3R)-3-Hydroxybutanoyl-[acyl-carrier protein]:NADP+ oxidoreductase (EC 1.1.1.100, 2.3.1.85, 2.3.1.86), encoded by CCX38533.1.
- Palmitate + ATP + CoA => Palmitoyl-CoA + PPi + AMP + H+ in the cytosol. Palmitate:CoA ligase (AMP-forming) (EC 6.2.1.3), encoded by CCX38560.1 or CCX38015.1.
- NADP + HMA <=> 3-oxotetradecanoyl-acp + NADPH in the cytosol. (3R)-3-Hydroxytetradecanoyl-[acyl-carrier-protein]:NADP+ oxidoreductase (EC 1.1.1.100, 2.3.1.85, 2.3.1.86), encoded by CCX38533.1.
- Acetyl-CoA + ACP <=> Acetyl-ACP + CoA in the cytosol. acetyl-CoA:[acyl-carrier-protein] S-acetyltransferase (EC 2.3.1.179, 2.3.1.180, 2.3.1.38), encoded by CCX38654.1.
- D-3-Hydroxydodecanoyl-[acp] <=> (2E)-Dodecenoyl-[acp] + H2O in the cytosol. (3R)-3-Hydroxybutanoyl-[acyl-carrier-protein] hydro-lyase (EC 2.3.1.85, 2.3.1.86, 4.2.1.58), encoded by CCX38115.1.
- ATP + Acetyl-CoA + H2CO3 => ADP + Phosphate + H+ + Malonyl-CoA in the cytosol. Acetyl-CoA:carbon-dioxide ligase (ADP-forming) (EC 6.4.1.2), encoded by CCX38112.1 or CCX38113.1 or CCX38430.1.
- H+ + Malonyl-CoA + ACP <=> CoA + Malonyl-acyl-carrierprotein- in the cytosol. Malonyl-CoA:[acyl-carrier-protein] S-malonyltransferase (EC 2.3.1.39, 2.3.1.85, 2.3.1.86), encoded by CCX38654.1 or CCX38534.1.
- Malonyl-acyl-carrierprotein- + Acetyl-CoA => Acetoacetyl-ACP + CoA + CO2 in the cytosol. FabH (EC 2.3.1.180), encoded by CCX37958.1.
- NADP + (R)-3-Hydroxyoctanoyl-[acyl-carrier protein] <=> 3-oxooctanoyl-acp + NADPH + H+ in the cytosol. (3R)-3-Hydroxyoctanoyl-[acyl-carrier-protein]:NADP+ oxidoreductase (EC 1.1.1.100, 2.3.1.85, 2.3.1.86), encoded by CCX38533.1.